# Selenocompound metabolism - Streptococcus pneumoniae Hungary19A 6 (serotype 19A)
KEGG pathway spv00450
Organism: Streptococcus pneumoniae Hungary19A 6 (serotype 19A) (Prokaryotes > Bacteria > Bacilli > Streptococcus)
The steps and any description are KEGG's general ones. This genome's genes are matched to them by orthology.
Class: Metabolism > Metabolism of other amino acids

Reactions:
* L-Selenocysteine => L-Alanine + Hydrogen selenide. L-Selenocysteine + Reduced acceptor <=> Hydrogen selenide + L-Alanine + Acceptor (R03599, EC 4.4.1.16). Catalysed by cysteine desulfurase / selenocysteine lyase: SPH_0972.
* L-Selenocysteine => L-Selenocystathionine. O-Phosphorylhomoserine + L-Selenocysteine <=> L-Selenocystathionine + Orthophosphate (R04944, EC 2.5.1.48). Catalysed by cystathionine gamma-synthase: SPH_1637.
* L-Selenocystathionine => Selenohomocysteine. L-Selenocystathionine + H2O <=> Selenohomocysteine + Ammonia + Pyruvate (R04941, EC 4.4.1.13). Catalysed by cysteine-S-conjugate beta-lyase: SPH_1636.
* Selenohomocysteine => L-Selenomethionine. Selenohomocysteine + 5-Methyltetrahydropteroyltri-L-glutamate <=> L-Selenomethionine + Tetrahydropteroyltri-L-glutamate (R09365, EC 2.1.1.14). Catalysed by 5-methyltetrahydropteroyltriglutamate--homocysteine methyltransferase: metE (SPH_0684).
* L-Selenomethionine => Selenomethionyl-tRNA(Met). ATP + L-Selenomethionine + tRNA(Met) <=> AMP + Diphosphate + Selenomethionyl-tRNA(Met) (R04773, EC 6.1.1.10). Catalysed by methionyl-tRNA synthetase: metG (SPH_0887).
* L-Selenocysteine => L-Selenocystathionine. O-Succinyl-L-homoserine + L-Selenocysteine <=> L-Selenocystathionine + Succinate (R04946, EC 2.5.1.48). Catalysed by cystathionine gamma-synthase: SPH_1637.
* Selenite => Hydrogen selenide. Hydrogen selenide + 3 NADP+ + 3 H2O <=> Selenite + 3 NADPH + 5 H+ (R03596, EC 1.8.1.9). Catalysed by thioredoxin reductase (NADPH): trxB (SPH_1574).
* Methylselenic acid => Methaneselenol. 2 NADPH + 2 H+ + Methylselenic acid <=> 2 NADP+ + 2 H2O + Methaneselenol (R09372, EC 1.8.1.9). Catalysed by thioredoxin reductase (NADPH): trxB.
